SRR9219933.asm1 (Gibbons-Lab/2021_microbiome_course_data): Purine metabolism
Organism: an organism or community that the file does not name
11 reactions and 8 genes.
The model file names no subsystems; reactions are grouped by the subsystem or pathway that their identifiers have in BiGG, VMH, KEGG or MetaCyc, so a group may be only a fragment of its pathway.

- DGDP + H+ + Phosphoenolpyruvate → DGTP + Pyruvate in the cytosol. DGTP:pyruvate 2-O-phosphotransferase, cytosol (EC 2.7.1.40), encoded by k141_46_665.
- ATP + Reduced FMN → DATP + FMN C17H19N4O9P + H2O in the cytosol. ANTDR, encoded by k141_15_17.
- ADP + ATP + 4 H+ → P1,P3-Bis(5-adenosyl) triphosphate + Diphosphate in the cytosol. AP3S, encoded by k141_46_323.
- H2O + P1,P3-Bis(5-adenosyl) triphosphate → ADP + AMP + 5 H+ in the cytosol. TPHAP, no gene assigned.
- ATP + Deoxyguanosine → ADP + DGMP + H+ in the cytosol. Deoxyguanosine kinase (EC 2.7.1.113, 2.7.1.145, 2.7.1.74), encoded by k141_46_500.
- ATP + GTP + 6 H+ → AMP + PppGpp in the cytosol. GDPDPKE, encoded by k141_46_1066 or k141_46_1096.
- H2O + PppGpp → 8 H+ + Phosphate + Guanosine 3',5'-bis(diphosphate) in the cytosol. GDTPR, encoded by k141_46_1096 or k141_46_633.
- H2O + PppGpp → GTP + 7 H+ + Diphosphate in the cytosol. PPGPPDPE, encoded by k141_46_1066.
- Guanosine + H2O → Guanine + D-Ribose in the cytosol. Ribosylpyrimidine nucleosidase (EC 3.2.2.1, 3.2.2.8), encoded by k141_46_478.
- Reduced FMN + GTP → DGTP + FMN C17H19N4O9P + H2O in the cytosol. RNTR2_2, encoded by k141_15_17.
- DADP + H+ + Phosphoenolpyruvate → DATP + Pyruvate in the cytosol. DATP:pyruvate O2-phosphotransferase Purine metabolism EC:2.7.1.40, encoded by k141_46_665.

Genes: k141_46_665, k141_15_17, k141_46_323, k141_46_500, k141_46_1066, k141_46_1096, k141_46_633, k141_46_478